Pathway: Starch and sucrose metabolism - Listeria monocytogenes serotype 4b LL195
KEGG pathway lmog00500
Organism: Listeria monocytogenes serotype 4b LL195 (Prokaryotes > Bacteria > Bacilli > Listeria)
Genes are placed on KEGG's reference pathway by orthology. The organism may not use every step.
Class: Metabolism > Carbohydrate metabolism

## Reactions
* D-Glucose 1-phosphate => UDP-glucose. UTP + D-Glucose 1-phosphate <=> Diphosphate + UDP-glucose (R00289, EC 2.7.7.9). Catalysed by UTP--glucose-1-phosphate uridylyltransferase: cap4C (BN389_11120).
* D-Glucose 1-phosphate <=> D-Glucose 6-phosphate (R08639, EC 5.4.2.2). Catalysed by phosphoglucomutase: pgcA_2 (BN389_24380).
* D-Glucose => D-Glucose 6-phosphate. ATP + D-Glucose <=> ADP + D-Glucose 6-phosphate (R00299, EC 2.7.1.2). Catalysed by glucokinase: glcK (BN389_13630).
* beta-D-Glucose 1-phosphate <=> D-Glucose 6-phosphate (R11310, EC 5.4.2.6). Catalysed by beta-phosphoglucomutase: ycjU (BN389_28130).
* D-Glucose 6-phosphate <=> D-Fructose 6-phosphate (R00771, EC 5.3.1.9). Catalysed by glucose-6-phosphate isomerase: pgi (BN389_23320).
* alpha,alpha'-Trehalose 6-phosphate => D-Glucose + D-Glucose 6-phosphate. H2O + alpha,alpha'-Trehalose 6-phosphate <=> D-Glucose + D-Glucose 6-phosphate (R00837, EC 3.2.1.93). Catalysed by trehalose-6-phosphate hydrolase: malL_3 (BN389_08900), treA (BN389_12790).
* alpha,alpha-Trehalose => alpha,alpha'-Trehalose 6-phosphate. alpha,alpha-Trehalose + Protein N(pi)-phospho-L-histidine <=> alpha,alpha'-Trehalose 6-phosphate + Protein histidine (R02780, EC 2.7.1.201). Catalysed by sugar PTS system EIIA component: ypqE (BN389_10490); trehalose PTS system EIIBC or EIIBCA component: treB (BN389_12800).
* Cellobiose => D-Glucose. Cellobiose + H2O <=> 2 D-Glucose (R00306, EC 3.2.1.21). Catalysed by beta-glucosidase: bglX (BN389_17560), bglX_2 (BN389_27610); beta-glucosidase: gmuD (BN389_03920).
* Cellobiose => 6-Phospho-beta-D-glucosyl-(1,4)-D-glucose. Protein N(pi)-phospho-L-histidine + Cellobiose <=> Protein histidine + 6-Phospho-beta-D-glucosyl-(1,4)-D-glucose (R11172, EC 2.7.1.205). Catalysed by cellobiose PTS system EIIA component: gmuA (BN389_03250), lacF (BN389_09030), lacF_2 (BN389_09470), licA (BN389_17460), celD (BN389_22890), licA_2 (BN389_26520), licA_3 (BN389_27420), gmuA_2 (BN389_27600); cellobiose PTS system EIIB component: celA (BN389_03230), celA_2 (BN389_03940), celA_3 (BN389_09040), licB (BN389_09450), BN389_11220, licB_2 (BN389_17470), licB_3 (BN389_23380), celA_4 (BN389_26500), gmuB (BN389_27390), licB_4 (BN389_27620); cellobiose PTS system EIIC component: licC (BN389_00440), BN389_03220, licC_2 (BN389_03930), BN389_09050, gmuC (BN389_09320), BN389_09460, licC_3 (BN389_26510), gmuC_2 (BN389_26770), chbC (BN389_27400), licC_4 (BN389_27630).
* 6-Phospho-beta-D-glucosyl-(1,4)-D-glucose => D-Glucose 6-phosphate + D-Glucose. 6-Phospho-beta-D-glucosyl-(1,4)-D-glucose + H2O <=> D-Glucose + D-Glucose 6-phosphate (R00839, EC 3.2.1.86). Catalysed by 6-phospho-beta-glucosidase: licH (BN389_05590), licH_2 (BN389_05730); 6-phospho-beta-glucosidase: ascB (BN389_00220), bglH (BN389_02780), bglC (BN389_02940), abgA (BN389_03400), gmuD_2 (BN389_06110), bglH_2 (BN389_09480), bglC_2 (BN389_27380), bglA (BN389_27490).
* Cellodextrin => Cellobiose + D-Glucose. Cellodextrin + (n-2) H2O <=> (n-2) D-Glucose + Cellobiose (R02887, EC 3.2.1.21). Catalysed by beta-glucosidase: bglX, bglX_2; beta-glucosidase: gmuD.
* Starch <=> Dextrin + Maltose (R02112, EC 3.2.1.133). Catalysed by cyclomaltodextrinase / maltogenic alpha-amylase / neopullulanase: bbmA (BN389_21590).
* Maltose => D-Glucose. Maltose + H2O <=> 2 D-Glucose (R00028, EC 3.2.1.20). Catalysed by alpha-glucosidase: BN389_01960.
* Maltose => D-Glucose + beta-D-Glucose 1-phosphate. Maltose + Orthophosphate <=> D-Glucose + beta-D-Glucose 1-phosphate (R01555, EC 2.4.1.8). Catalysed by maltose phosphorylase: yvdK (BN389_21540).
* Maltose => Maltose 6'-phosphate. Protein N(pi)-phospho-L-histidine + Maltose <=> Protein histidine + Maltose 6'-phosphate (R04111, EC 2.7.1.208). Catalysed by sugar PTS system EIIA component: ypqE.
* Dextrin => D-Glucose. Dextrin + H2O <=> D-Glucose + Dextrin (R01791, EC 3.2.1.10). Catalysed by oligo-1,6-glucosidase: malL (BN389_01970), malL_2 (BN389_02730).
* Cyclomaltodextrin => Maltodextrin. Cyclomaltodextrin + H2O <=> Maltodextrin (R03122, EC 3.2.1.54). Catalysed by cyclomaltodextrinase / maltogenic alpha-amylase / neopullulanase: bbmA.
* Maltodextrin => Maltose. Maltodextrin + H2O <=> Maltose (R11262, EC 3.2.1.133). Catalysed by cyclomaltodextrinase / maltogenic alpha-amylase / neopullulanase: bbmA.
* Sucrose => D-Glucose + D-Fructose. Sucrose + H2O <=> D-Fructose + D-Glucose (R00801, EC 3.2.1.10, 3.2.1.20). Catalysed by oligo-1,6-glucosidase: malL, malL_2; alpha-glucosidase: BN389_01960.
* D-Fructose => D-Fructose 6-phosphate. ATP + D-Fructose <=> ADP + D-Fructose 6-phosphate (R00760, EC 2.7.1.4). Catalysed by fructokinase: gmuE (BN389_08400).
* Sucrose <=> D-Fructose + D-Glucose 1-phosphate. Sucrose + Orthophosphate <=> D-Fructose + D-Glucose 1-phosphate (R00803, EC 2.4.1.7). Catalysed by sucrose phosphorylase: gtfA (BN389_02740).
* Sucrose => Sucrose 6-phosphate. Sucrose + Protein N(pi)-phospho-L-histidine <=> Sucrose 6-phosphate + Protein histidine (R00811, EC 2.7.1.211). Catalysed by sucrose PTS system EIIBCA or EIIBC component: BN389_16850.
* Isomaltose => D-Glucose. Isomaltose + H2O <=> alpha-D-Glucose + D-Glucose (R01718, EC 3.2.1.10). Catalysed by oligo-1,6-glucosidase: malL, malL_2.
* beta-D-Glucoside => D-Glucose. beta-D-Glucoside + H2O <=> D-Glucose + ROH (R03527, EC 3.2.1.21). Catalysed by beta-glucosidase: bglX, bglX_2; beta-glucosidase: gmuD.
